v7_tac125_gg_growth_bounds (mdziurzynski/tac125_to_pytfa): Valine, leucine and isoleucine degradation
Organism: an organism or community that the file does not name
22 reactions and 22 genes.
The model file names no subsystems; reactions are grouped by the subsystem or pathway that their identifiers have in BiGG, VMH, KEGG or MetaCyc, so a group may be only a fragment of its pathway.

1. L-Isoleucine:2-oxoglutarate aminotransferase (rxn01575), EC 2.6.1.42
   2-Oxoglutarate + L-Isoleucine <-> L-Glutamate + 3MOP  (cytosol)
   Genes: PSHA_RS06260

2. L-Leucine:2-oxoglutarate aminotransferase (rxn00806), EC 2.6.1.6
   2-Oxoglutarate + L-Leucine <-> L-Glutamate + 4MOP  (cytosol)
   Genes: PSHA_RS06260

3. L-Valine:2-oxoglutarate aminotransferase (rxn00903), EC 2.6.1.6
   2-Oxoglutarate + L-Valine <-> L-Glutamate + 3-Methyl-2-oxobutanoate  (cytosol)
   Genes: PSHA_RS06260

4. rxn07430, EC 1.2.4.4
   TPP + H+ + 3-Methyl-2-oxobutanoate -> CO2 + 2-Methyl-1-hydroxypropyl-TPP  (cytosol)
   Genes: PSHA_RS08005 and PSHA_RS08000

5. rxn07431, EC 1.2.4.4
   Lipoamide + 2-Methyl-1-hydroxypropyl-TPP <-> TPP + S-(2-Methylpropionyl)-dihydrolipoamide  (cytosol)
   Genes: PSHA_RS08005 and PSHA_RS08000

6. rxn07435, EC 1.2.4.4
   Lipoamide + 2-Methyl-1-hydroxybutyl-TPP <-> TPP + S-(2-Methylbutanoyl)-dihydrolipoamide-E  (cytosol)
   Genes: PSHA_RS08005 and PSHA_RS08000

7. rxn07434, EC 1.2.4.4
   TPP + H+ + 3MOP -> CO2 + 2-Methyl-1-hydroxybutyl-TPP  (cytosol)
   Genes: PSHA_RS08005 and PSHA_RS08000

8. rxn07432, EC 1.2.4.4
   TPP + H+ + 4MOP -> CO2 + 3-Methyl-1-hydroxybutyl-TPP  (cytosol)
   Genes: PSHA_RS08005 and PSHA_RS08000

9. rxn07433, EC 1.2.4.4
   Lipoamide + 3-Methyl-1-hydroxybutyl-TPP <-> TPP + S-(3-Methylbutanoyl)-dihydrolipoamide-E  (cytosol)
   Genes: PSHA_RS08005 and PSHA_RS08000

10. 3-methylbutanoyl-CoA:enzyme N6-(dihydrolipoyl)lysine (rxn06586), EC 2.3.1.168
   Dihydrolipoamide + Isovaleryl-CoA <-> CoA + S-(3-Methylbutanoyl)-dihydrolipoamide-E  (cytosol)
   Genes: PSHA_RS07995

11. (S)-2-methylbutanoyl-CoA:enzyme N6-(dihydrolipoyl)lysine (rxn06335), EC 2.3.1.168
   Dihydrolipoamide + 2-Methylbutyryl-CoA <-> CoA + S-(2-Methylbutanoyl)-dihydrolipoamide-E  (cytosol)
   Genes: PSHA_RS07995

12. 2-methylpropanoyl-CoA:enzyme N6-(dihydrolipoyl)lysine (rxn01925), EC 2.3.1.168
   Dihydrolipoamide + Isobutyryl-CoA <-> CoA + S-(2-Methylpropionyl)-dihydrolipoamide  (cytosol)
   Genes: PSHA_RS07995

13. L-Valine:NAD+ oxidoreductase(deaminating) (rxn01045), EC 1.4.1.9
   H2O + NAD + L-Valine <-> NADH + NH3 + H+ + 3-Methyl-2-oxobutanoate  (cytosol)
   Genes: PSHA_RS05790

14. L-leucine:NAD+ oxidoreductase(deaminating) (rxn00804), EC 1.4.1.9
   H2O + NAD + L-Leucine <-> NADH + NH3 + H+ + 4MOP  (cytosol)
   Genes: PSHA_RS05790

15. (S)-3-Hydroxyisobutyryl-CoA hydro-lyase (rxn02949), EC 4.2.1.17
   H2O + Methacrylyl-CoA <-> (S)-3-Hydroxyisobutyryl-CoA  (cytosol)
   Genes: (PSHA_RS03500 and PSHA_RS04410 and PSHA_RS07180 and PSHA_RS04420) or (PSHA_RS00055 and PSHA_RS04715) or PSHA_RS12215

16. (S)-3-Hydroxyisobutyryl-CoA hydrolase (rxn03433), EC 3.1.2.4
   H2O + (S)-3-Hydroxyisobutyryl-CoA -> CoA + H+ + 3-Hydroxyisobutyrate  (cytosol)
   Genes: PSHA_RS07175

17. (S)-3-Hydroxy-3-methylglutaryl-CoA hydro-lyase (rxn01504), EC 4.2.1.18
   HMG-CoA <-> H2O + 3-Methylglutaconyl-CoA  (cytosol)
   Genes: PSHA_RS07140

18. 3-Methylcrotonoyl-CoA:carbon-dioxide ligase (ADP-forming) (rxn02889), EC 6.4.1.4
   ATP + H2CO3 + Dimethylacryloyl-CoA <-> ADP + Phosphate + H+ + 3-Methylglutaconyl-CoA  (cytosol)
   Genes: PSHA_RS07135 and PSHA_RS07145

19. (2S,3S)-3-hydroxy-2-methylbutanoyl-CoA:NAD+ oxidoreductase (rxn02933), EC 1.1.1.35
   NAD + 2-methyl-3-hydroxy-butyryl-CoA <-> NADH + H+ + 2-Methylacetoacetyl-CoA  (cytosol)
   Genes: PSHA_RS00055 and PSHA_RS04715 and PSHA_RS01980 and PSHA_RS07180

20. Propanoyl-CoA:acetyl-CoA C-acyltransferase (rxn00676), EC 2.3.1.16
   Acetyl-CoA + Propionyl-CoA <-> CoA + 2-Methylacetoacetyl-CoA  (cytosol)
   Genes: PSHA_RS00050 or PSHA_RS07160 or (PSHA_RS04435 and PSHA_RS10500)

21. 3-Methylbutanoyl-CoA:(acceptor) 2,3-oxidoreductase (rxn02866), EC 1.3.99.3
   FAD + Isovaleryl-CoA <-> FADH2 + Dimethylacryloyl-CoA  (cytosol)
   Genes: PSHA_RS07150

22. (2S,3S)-3-Hydroxy-2-methylbutanoyl-CoA hydro-liase (rxn02934), EC 4.2.1.17
   2-methyl-3-hydroxy-butyryl-CoA <-> H2O + Tiglyl-CoA  (cytosol)
   Genes: (PSHA_RS03500 and PSHA_RS04410 and PSHA_RS07180 and PSHA_RS04420) or (PSHA_RS00055 and PSHA_RS04715) or PSHA_RS12215